Cardiolipin Biosynthesis CL(18:1(9Z)/20:5(5Z,8Z,11Z,14Z,17Z)/16:0/20:3(11Z,14Z,17Z)) (SMP0654628)

Organism: Rattus norvegicus
Category: Metabolite Pathway / Metabolic
Propagated by homology from SMP021

Description
Cardiolipin (CL) is an important component of the inner mitochondrial membrane where it constitutes about 20% of the total lipid composition. It is essential for the optimal function of numerous enzymes that are involved in mitochondrial energy metabolism (Wikipedia). Cardiolipin biosynthesis occurs mainly in the mitochondria, but there also exists an alternative synthesis route for CDP-diacylglycerol that takes place in the endoplasmic reticulum. This second route may supplement this pathway. All membrane-localized enzymes are coloured dark green in the image. First, dihydroxyacetone phosphate (or glycerone phosphate) from glycolysis is used by the cytosolic enzyme glycerol-3-phosphate dehydrogenase [NAD(+)] to synthesize sn-glycerol 3-phosphate. Second, the mitochondrial outer membrane enzyme glycerol-3-phosphate acyltransferase esterifies an acyl-group to the sn-1 position of sn-glycerol 3-phosphate to form 1-acyl-sn-glycerol 3-phosphate (lysophosphatidic acid or LPA). Third, the enzyme 1-acyl-sn-glycerol-3-phosphate acyltransferase converts LPA into phosphatidic acid (PA or 1,2-diacyl-sn-glycerol 3-phosphate) by esterifying an acyl-group to the sn-2 position of the glycerol backbone. PA is then transferred to the inner mitochondrial membrane to continue cardiolipin synthesis. Fourth, magnesium-dependent phosphatidate cytidylyltransferase catalyzes the conversion of PA into CDP-diacylglycerol. Fifth, CDP-diacylglycerol--glycerol-3-phosphate 3-phosphatidyltransferase synthesizes phosphatidylglycerophosphate (PGP). Sixth, phosphatidylglycerophosphatase and protein-tyrosine phosphatase dephosphorylates PGP to form phosphatidylglycerol (PG). Last, cardiolipin synthase catalyzes the synthesis of cardiolipin by transferring a phosphatidyl group from a second CDP-diacylglycerol to PG. It requires a divalent metal cation cofactor.

References
PMID 15057822, PMID 22673903, PMID 15489334, PMID 15632090